KBase model GCF_000196835.1: Citrate cycle (TCA cycle)
Organism: Amycolatopsis mediterranei U32
8 reactions and 14 genes.
The model file names no subsystems; reactions are grouped by the subsystem or pathway that their identifiers have in BiGG, VMH, KEGG or MetaCyc, so a group may be only a fragment of its pathway.

1. (S)-malate:NAD+ oxidoreductase (rxn00248_c0), EC 1.1.1.299, 1.1.1.37
   NAD + L-Malate ⇌ NADH + Oxaloacetate + H+  (cytosol)
   Genes: AMED_4640

2. acetyl-CoA:oxaloacetate C-acetyltransferase (thioester-hydrolysing) (rxn00256_c0), EC 2.3.3.1, 2.3.3.16, 2.3.3.3
   H2O + Acetyl-CoA + Oxaloacetate → CoA + H+ + Citrate  (cytosol)
   Genes: AMED_8426 and AMED_4853 and AMED_8451

3. citrate hydro-lyase (cis-aconitate-forming) (rxn00974_c0), EC 4.2.1.3, 4.2.1.4
   Citrate ⇌ H2O + cis-Aconitate  (cytosol)
   Genes: AMED_4955

4. isocitrate hydro-lyase (cis-aconitate-forming) (rxn01388_c0), EC 4.2.1.3
   Isocitrate ⇌ H2O + cis-Aconitate  (cytosol)
   Genes: AMED_4955

5. Succinate:CoA ligase (ADP-forming) (rxn00285_c0), EC 6.2.1.5
   ATP + CoA + Succinate ⇌ ADP + Phosphate + Succinyl-CoA  (cytosol)
   Genes: AMED_4570 and AMED_4569 and AMED_0803 and AMED_0802

6. (S)-malate hydro-lyase (fumarate-forming) (rxn00799_c0), EC 4.2.1.2
   L-Malate ⇌ H2O + Fumarate  (cytosol)
   Genes: (AMED_2567 and AMED_7278 and AMED_7279) or AMED_8062

7. Isocitrate:NADP+ oxidoreductase (decarboxylating) (rxn01387_c0), EC 1.1.1.42
   NADP + Isocitrate ⇌ NADPH + H+ + Oxalosuccinate  (cytosol)
   Genes: AMED_0833

8. oxalosuccinate carboxy-lyase (2-oxoglutarate-forming) (rxn00199_c0), EC 1.1.1.42, 4.1.1.-
   H+ + Oxalosuccinate → CO2 + 2-Oxoglutarate  (cytosol)
   Genes: AMED_0833